Cysteine and methionine metabolism in an organism or community that the file does not name
Subsystem of MEint6647_SEED_model (celawson87/reverseEcology), a genome-scale metabolic model of an organism or community that the file does not name. It holds 6 reactions and 5 genes.
The model file names no subsystems; reactions are grouped by the subsystem or pathway that their identifiers have in BiGG, VMH, KEGG or MetaCyc, so a group may be only a fragment of its pathway.

1. O-Acetyl-L-homoserine acetate-lyase (adding methanethiol), EC 2.5.1.49
   O-Acetyl-L-homoserine + H2S2O3 + trdrd -> trdox + Homocysteine + Sulfite + Acetate  (cytosol_0)
   Genes: MEint6647_CDS_1512 or MEint6647_CDS_1702

2. 5-Methyltetrahydrofolate:L-homocysteine S-methyltransferase, EC 2.1.1.14
   5-Methyltetrahydrofolate + Homocysteine <-> L-Methionine + Tetrahydrofolate  (cytosol_0)
   Genes: MEint6647_CDS_1765

3. ATP:L-methione S-adenosyltransferase, EC 2.5.1.6
   L-Methionine + ATP + H2O -> Phosphate + S-Adenosyl-L-methionine + PPi  (cytosol_0)
   Genes: MEint6647_CDS_1242

4. O-Acetyl-L-homoserine acetate-lyase (adding methanethiol), EC 4.2.99.10
   O-Acetyl-L-homoserine + H2S -> H+ + Homocysteine + Acetate  (cytosol_0)
   Genes: MEint6647_CDS_1512 or MEint6647_CDS_1702

5. O3-Acetyl-L-serine acetate-lyase (adding hydrogen sulfide), EC 2.5.1.47
   H2S + O-Acetyl-L-serine -> H+ + L-Cysteine + Acetate  (cytosol_0)
   Genes: MEint6647_CDS_1109

6. O-Succinyl-L-homoserine succinate-lyase (adding cysteine), EC 2.5.1.48
   H2S + O-Succinyl-L-homoserine -> H+ + Succinate + Homocysteine  (cytosol_0)
   Genes: MEint6647_CDS_1512 or MEint6647_CDS_1702

Genes: MEint6647_CDS_1512, MEint6647_CDS_1702, MEint6647_CDS_1109, MEint6647_CDS_1765, MEint6647_CDS_1242